cardiolipin biosynthesis II in an organism or community that the file does not name
Subsystem of filtered-Reactions.tbl (DriesClose/Validation-PaRMMoSaHN), a genome-scale metabolic model of an organism or community that the file does not name. It holds 14 reactions and 1 gene.

reaction | equation | compartment | EC | gene rule | PMID
CDPdiacylglycerol:sn-glycerol-3-phosphate 3-phosphatidyltransferase | Glycerol-3-phosphate + CDP-diacylglycerol <=> CMP + Phosphatidylglycerophosphate | cytosol | 2.7.8.5 | EABAIN_10965 | -
Phosphatidylglycerol synthase (n-C12:0) | Glycerol-3-phosphate + CDP-1,2-didodecanoylglycerol => CMP + Phosphatidylglycerophosphate didodecanoyl | cytosol | 2.7.8.5 | EABAIN_10965 | -
Phosphatidylglycerol synthase (n-C14:0) | Glycerol-3-phosphate + CDP-1,2-ditetradecanoylglycerol => CMP + Phosphatidylglycerophosphate ditetradecanoyl | cytosol | 2.7.8.5 | EABAIN_10965 | -
Phosphatidylglycerol synthase (n-C14:1) | Glycerol-3-phosphate + CDP-1,2-ditetradec-7-enoylglycerol => CMP + Phosphatidylglycerophosphate ditetradec-7-enoyl | cytosol | 2.7.8.5 | EABAIN_10965 | -
Phosphatidylglycerol synthase (n-C16:0) | Glycerol-3-phosphate + CDP-1,2-dihexadecanoylglycerol => CMP + Phosphatidylglycerophosphate dihexadecanoyl | cytosol | 2.7.8.5 | EABAIN_10965 | -
Phosphatidylglycerol synthase (n-C16:1) | Glycerol-3-phosphate + CDP-1,2-dihexadec-9-enoylglycerol => CMP + Phosphatidylglycerophosphate dihexadec-9-enoyl | cytosol | 2.7.8.5 | EABAIN_10965 | -
Phosphatidylglycerol synthase (n-C18:0) | Glycerol-3-phosphate + CDP-1,2-dioctadecanoylglycerol => CMP + Phosphatidylglycerophosphate dioctadecanoyl | cytosol | 2.7.8.5 | EABAIN_10965 | -
Phosphatidylglycerol synthase (n-C18:1) | Glycerol-3-phosphate + CDP-1,2-dioctadec-11-enoylglycerol => CMP + Phosphatidylglycerophosphate dioctadec-11-enoyl | cytosol | 2.7.8.5 | EABAIN_10965 | -
isoheptadecanoyl-CDPdiacylglycerol:sn-glycerol-3-phosphate 3-phosphatidyltransferase | Glycerol-3-phosphate + CDP-1,2-diisoheptadecanoylglycerol <=> CMP + Diisoheptadecanoylphosphatidylglycerophosphate | cytosol | 2.7.8.5 | EABAIN_10965 | -
anteisoheptadecanoyl-CDPdiacylglycerol:sn-glycerol-3-phosphate 3-phosphatidyltransferase | Glycerol-3-phosphate + CDP-1,2-dianteisoheptadecanoylglycerol <=> CMP + Dianteisoheptadecanoylphosphatidylglycerophosphate | cytosol | 2.7.8.5 | EABAIN_10965 | -
isotetradecanoyl-CDPdiacylglycerol:sn-glycerol-3-phosphate 3-phosphatidyltransferase | Glycerol-3-phosphate + CDP-1,2-diisotetradecanoylglycerol <=> CMP + Diisotetradecanoylphosphatidylglycerophosphate | cytosol | 2.7.8.5 | EABAIN_10965 | -
isopentadecanoyl-CDPdiacylglycerol:sn-glycerol-3-phosphate 3-phosphatidyltransferase | Glycerol-3-phosphate + CDP-1,2-diisopentadecanoylglycerol <=> CMP + Diisopentadecanoylphosphatidylglycerophosphate | cytosol | 2.7.8.5 | EABAIN_10965 | -
anteisopentadecanoyl-CDPdiacylglycerol:sn-glycerol-3-phosphate 3-phosphatidyltransferase | Glycerol-3-phosphate + CDP-1,2-dianteisopentadecanoylglycerol <=> CMP + Dianteisopentadecanoylphosphatidylglycerophosphate | cytosol | 2.7.8.5 | EABAIN_10965 | -
isohexadecanoyl-CDPdiacylglycerol:sn-glycerol-3-phosphate 3-phosphatidyltransferase | Glycerol-3-phosphate + CDP-1,2-diisohexadecanoylglycerol <=> CMP + Diisohexadecanoylphosphatidylglycerophosphate | cytosol | 2.7.8.5 | EABAIN_10965 | -